Valine, leucine and isoleucine biosynthesis in Acinetobacter baumannii strain 405416.6
Subsystem of iCN718 strain model 405416.6, a genome-scale metabolic model of Acinetobacter baumannii strain 405416.6. It holds 14 reactions and 15 genes.

1. Leucine transaminase (LEUTA), EC 2.6.1.42, 2.6.1.6, 2.6.1.67
   2-Oxoglutarate + L-Leucine <-> 4-Methyl-2-oxopentanoate + L-Glutamate  (cytosol)
   Genes: ABAYE0577

2. Isoleucine transaminase (ILETA), EC 2.6.1.42
   2-Oxoglutarate + L-Isoleucine <-> (S)-3-Methyl-2-oxopentanoate + L-Glutamate  (cytosol)
   Genes: ABAYE0577

3. Ketol-acid reductoisomerase (2,3-dihydroxy-3-methylbutanoate) (KARA1), EC 1.1.1.383, 1.1.1.86
   (S)-2-Acetolactate + H+ + NADPH -> (R)-2,3-Dihydroxy-3-methylbutanoate + NADP+  (cytosol)
   Genes: ABAYE3238

4. Dihydroxy-acid dehydratase (2,3-dihydroxy-3-methylbutanoate) (DHAD1), EC 4.2.1.9
   (R)-2,3-Dihydroxy-3-methylbutanoate -> 3-Methyl-2-oxobutanoate + H2O  (cytosol)
   Genes: ABAYE0023 or ABAYE1724 or ABAYE1781

5. 2-isopropylmalate synthase (IPPS), EC 2.3.3.13
   3-Methyl-2-oxobutanoate + Acetyl-CoA + H2O <-> 3-Carboxy-3-hydroxy-4-methylpentanoate + CoA + H+  (cytosol)
   Genes: ABAYE3292

6. IP3DH
   3-Carboxy-3-hydroxy-4-methylpentanoate <-> 3-Carboxy-2-hydroxy-4-methylpentanoate + H2O  (cytosol)
   Genes: ABAYE3359 and ABAYE3360

7. 3-isopropylmalate dehydrogenase (IPMD), EC 1.1.1.85
   3-Carboxy-2-hydroxy-4-methylpentanoate + NAD+ -> 3-Carboxy-4-methyl-2-oxopentanoate + H+ + NADH  (cytosol)
   Genes: ABAYE3357

8. 2-Oxo-4-methyl-3-carboxypentanoate decarboxylation (OMCDC), EC 1.1.1.85
   3-Carboxy-4-methyl-2-oxopentanoate + H+ -> 4-Methyl-2-oxopentanoate + CO2  (cytosol)

9. 2-aceto-2-hydroxybutanoate synthase (ACHBS), EC 2.2.1.6
   2-Oxobutanoate + H+ + Pyruvate -> (S)-2-Aceto-2-hydroxybutanoate + CO2  (cytosol)
   Genes: ABAYE2836 or (ABAYE3239 and ABAYE3240)

10. Ketol-acid reductoisomerase (2-Acetolactate) (KARA2), EC 1.1.1.86
   (S)-2-Aceto-2-hydroxybutanoate + H+ + NADPH -> (R)-2,3-Dihydroxy-3-methylpentanoate + NADP+  (cytosol)
   Genes: ABAYE3238

11. Dihydroxy-acid dehydratase (2,3-dihydroxy-3-methylpentanoate) (DHAD2), EC 4.2.1.9
   (R)-2,3-Dihydroxy-3-methylpentanoate -> (S)-3-Methyl-2-oxopentanoate + H2O  (cytosol)
   Genes: ABAYE0023 or ABAYE1724 or ABAYE1781

12. Leucyl-tRNA synthetase (LEUTRS), EC 6.1.1.4
   ATP C10H12N5O13P3 + L-Leucine + TRNA(Leu) -> AMP C10H12N5O7P + L-Leucyl-tRNA(Leu) + Diphosphate  (cytosol)
   Genes: ABAYE3244

13. Valyl-tRNA synthetase (VALTRS), EC 6.1.1.9
   ATP C10H12N5O13P3 + TRNA(Val) + L-Valine -> AMP C10H12N5O7P + Diphosphate + L-Valyl-tRNA(Val)  (cytosol)
   Genes: ABAYE0740

14. Isoleucyl-tRNA synthetase (ILETRS), EC 6.1.1.5
   ATP C10H12N5O13P3 + L-Isoleucine + TRNA(Ile) -> AMP C10H12N5O7P + L-Isoleucyl-tRNA(Ile) + Diphosphate  (cytosol)
   Genes: ABAYE3852